Generated by homology with MetaCyc database (JunGeng/Microbiota-D3): superpathway of fermentation (Chlamydomonas reinhardtii)
Organism: Eubacterium limosum
3 reactions and 5 genes.

1. D-lactate dehydrogenase (DLACTDEHYDROGNAD-RXN), EC 1.1.1.28
   NADH + H+ + pyruvate => (R)-lactate + NAD+  (system)
   Genes: B2M23_RS09905 [WP_038352654.1]

2. acetate kinase (ACETATEKIN-RXN), EC 2.7.2.1
   acetate + ATP <=> acetyl phosphate + ADP  (system)
   Genes: B2M23_RS13280 [WP_038350761.1] or B2M23_RS14445 [WP_038354231.1]

3. phosphate acetyltransferase;phosphotransacetylase (PHOSACETYLTRANS-RXN), EC 2.3.1.8
   acetyl-CoA + phosphate <=> acetyl phosphate + CoA  (system)
   Genes: WP_038352560.1 or pduL [WP_038352709.1]